Arginine and proline metabolism in Ureaplasma parvum serovar 6 str ATCC 27818
Subsystem of AGORA2 Ureaplasma parvum serovar 6 str ATCC 27818, a genome-scale metabolic model of Ureaplasma parvum serovar 6 str ATCC 27818, version 2.01. It holds 4 reactions and 13 genes.

1. 5-deoxyadenosine nuclosidase (5DOAN)
   5-Deoxyadenosine + H2O → 5-deoxyribose + Adenine  (cytosol)

2. N-acetylornithine carbamoyltransferase (ACOCT), EC 2.1.3.9
   N(2)-acetyl-L-ornithine + Carbamoyl phosphate → N-Acetyl-L-citrulline + phosphate  (cytosol)
   Genes: UPA6_RS00675 or WP_006688522.1

3. methylthioadenosine nucleosidase (MTAN), EC 3.2.2.16
   5-Methylthioadenosine + H2O → 5-Methylthio-D-ribose + Adenine  (cytosol)
   Genes: UPA6_RS01345 and UPA6_RS01345

4. urease (UREA), EC 3.5.1.5
   H2O + 2 H+ + Urea → CO2 + 2 Ammonium  (cytosol)
   Genes: (UPA6_RS01485 and UPA6_RS01475 and UPA6_RS01480) or ((WP_006689006.1 or UPA6_RS01495) and (UPA6_RS01490 or WP_006688775.1) and (WP_006688745.1 or UPA6_RS01500) and UPA6_RS01505)